One subsystem of AGORA2 Helicobacter pylori SouthAfrica7, a genome-scale metabolic model of Helicobacter pylori SouthAfrica7, version 2.01: 3 reactions and 1 gene.
Reactions are grouped by the subsystem they have in other AGORA2 strains.

reaction | equation | compartment | EC | gene rule | PMID
7alpha,12alpha-dihydroxy-3-oxochol-4-enoate hydro-lyase | 7alpha,12alpha-Dihydroxy-3-oxochol-4-enoate <-> H2O + 12alpha-Hydroxy-3-oxochola-4,6-dienoate | cytoplasm | - | WP_000955680.1 | -
Glycodeoxycholate hydrolysis by bile salt hydrolase (EC 3.5.1.24), periplasmatic | Glycodeoxycholic Acid + H2O -> deoxycholic acid + Glycine + H+ | periplasm | - | - | -
Taurodeoxycholate hydrolysis by bile salt hydrolase (EC 3.5.1.24), periplasmatic | H2O + Taurodeoxycholic acid -> deoxycholic acid + Taurine | periplasm | - | - | -

Subsystem: Bile acid metabolism